Citric Acid Cycle in Rahnella aquatilis HX2
Subsystem of KBase model GCF_000255535.1, a genome-scale metabolic model of Rahnella aquatilis HX2. It holds 3 reactions and 11 genes.
The model file names no subsystems; reactions are grouped by the subsystem or pathway that their identifiers have in BiGG, VMH, KEGG or MetaCyc, so a group may be only a fragment of its pathway.

1. fumarate reductase, EC 1.3.99.1
   Fumarate + 2-Demethylmenaquinol 8 ⇌ Succinate + 2-Demethylmenaquinone 8  (cytosol)
   Genes: (Q7S_RS02070 and Q7S_RS15735) or (Q7S_RS15740 and Q7S_RS15745 and Q7S_RS11620 and Q7S_RS02055 and Q7S_RS02060) or (Q7S_RS02070 and Q7S_RS02065 and Q7S_RS15735 and Q7S_RS15730)

2. fumarate reductase, EC 1.3.99.1
   Fumarate + Menaquinol 8 ⇌ Succinate + Menaquinone 8  (cytosol)
   Genes: (Q7S_RS02070 and Q7S_RS15735) or (Q7S_RS15740 and Q7S_RS15745 and Q7S_RS11620 and Q7S_RS02055 and Q7S_RS02060) or (Q7S_RS02070 and Q7S_RS02065 and Q7S_RS15735 and Q7S_RS15730)

3. Malate dehydrogenase (menaquinone 8 as acceptor), EC 1.1.99.16
   L-Malate + Menaquinone 8 → Oxaloacetate + Menaquinol 8  (cytosol)
   Genes: Q7S_RS00625 and Q7S_RS00660